# D-Amino acid metabolism - Thermosynechococcus sp. CL-1
KEGG pathway thec00470
Organism: Thermosynechococcus sp. CL-1 (Prokaryotes > Bacteria > Cyanobacteriota > Thermosynechococcus)
Projected from a reference pathway through KEGG orthologs, so not all of it need apply to this organism.
Only part of this genome's gene assignments is listed here.
Class: Metabolism > Metabolism of other amino acids

## Reactions
* D-Glutamine => D-Glutamate. D-Glutamine + H2O <=> D-Glutamate + Ammonia (R01579, EC 3.5.1.2). Catalysed by phosphoribosylformylglycinamidine synthase subunit PurQ / glutaminase: purQ (FFX45_04720).
* LL-2,6-Diaminoheptanedioate <=> meso-2,6-Diaminoheptanedioate (R02735, EC 5.1.1.7). Catalysed by diaminopimelate epimerase: FFX45_04910.
* meso-2,6-Diaminoheptanedioate => L-Lysine. meso-2,6-Diaminoheptanedioate <=> L-Lysine + CO2 (R00451, EC 4.1.1.20). Catalysed by diaminopimelate decarboxylase: lysA (FFX45_07325).
